Thiamine metabolism in an organism or community that the file does not name
Subsystem of GCF_001423925 (apachecolab/GEM-Generation-Pipeline), a genome-scale metabolic model of an organism or community that the file does not name. It holds 3 reactions and 2 genes.
The model file names no subsystems; reactions are grouped by the subsystem or pathway that their identifiers have in BiGG, VMH, KEGG or MetaCyc, so a group may be only a fragment of its pathway.

- H2O + Thiamin monophosphate → Phosphate + Thiamin in the cytosol. Thiamin phosphatase (EC 3.1.3.2), no gene assigned. MetaNetX MNXR138861.
- ATP + Thiamin → AMP + H+ + Thiamine diphosphate in the cytosol. Thiamine diphosphokinase (EC 2.7.6.2), encoded by WP_035396754.1. MetaNetX MNXR138867.
- H2O + Thiamin → 4-Amino-5-hydroxymethyl-2-methylpyrimidine + 4-Methyl-5-(2-hydroxyethyl)-thiazole + H+ in the cytosol. Thiaminase (EC 3.5.99.2), encoded by WP_055966824.1. MetaNetX MNXR138876.